Exchange and demand reactions in Acetomicrobium hydrogeniformans ATCC BAA 1850
Subsystem of EMBL GEMs Acetomicrobium hydrogeniformans ATCC BAA 1850, a genome-scale metabolic model of Acetomicrobium hydrogeniformans ATCC BAA 1850. It holds 121 reactions.

Boundary reactions, extracellular space, both ways: D-Glucose; H2O; 1,3-Propanediol; H+; 2-Phosphoglycolate; L-Leucine; 3-Methylbutanoic acid; L-alanine-D-glutamate-meso-2,6-diaminoheptanedioate; 4-Aminobenzoate; 4-Hydroxybenzoate; L-Alanine; Chloride; Acetoacetate; Acetaldehyde; Acetate; Choline; Phosphate; Inosine; Ammonium; Adenine; 2-Oxoglutarate; L-Malate; D-Alanine; L-Glutamine; Glycine; L-Threonine; Cys-Gly; Maltose; Amylose (n=300 repeat units, alpha-1,4-glc); N-Acetyl-D-glucosamine(anhydrous)N-Acetylmuramic acid; D Arabinose; Fe3+; L-Aspartate; Potassium; L-Proline; Methanol; Butyrate (n-C4:0); Benzoate; Calcium; Citrate; Magnesium; Mn2+; Co2+; Zinc; Succinate; Formate; Oxalate; CO2; Cytosine; Cu2+; O2; L-Glutamate; 2-Dehydro-3-deoxy-D-gluconate; D-Serine; Phosphoethanolamine KDO(2)-lipid (A); D-Galacturonate; Ethanol; H2; Fe2+; Enterochelin; Fe-enterobactin; D-Fructose; Fumarate; D-Glucose 1-phosphate; Sn-Glycero-3-phosphoethanolamine; Galactitol; Reduced glutathione; D-Glucuronate; Glycerol 3-phosphate; Glycine betaine; Glycogen (n=1500 repeat units) (glc alpha 1,4/6 glc); Glycerol; 4-Amino-4-deoxy-L-arabinose modified core oligosaccharide lipid A (G. metallireducens, variant 2); Guanine; Hydrogen sulfide; 4-Hydroxyphenylacetate; Hypoxanthine; Indole 3 acetaldehyde; L-Isoleucine; KDO(2)-lipid IV(A); L-Lactate; D-Mannose 1-phosphate; Melibiose; Molybdate; Undecaprenyl diphosphate; Nitrogen; Nicotinate; Nitrite; UMP; Nitrate; Nitric oxide; Undecaprenyl diphosphate galactose-rhamnose-mannose-abequose-acetyl; Phenylacetic acid; (R)-Pantothenate; Propanal; Propionate (n-C3:0); L-Prolinylglycine; O-Phospho-L-serine; Pyruvate; Quinate; Sulfate; Urate; L-Tryptophan; L-Valine; Raffinose; Ribitol; Spermidine; Sulfite; Sulfur; Sucrose; Thiamin; Toluene; Trehalose; Thiosulfate; Undecaprenyl phosphate; Uracil; Xanthine.

Boundary reactions, cytosol, leaves the system: 4-Hydroxy-benzyl alcohol; 5'-deoxyribose; Bis-molybdopterin guanine dinucleotide; Lipoate (protein bound).